One subsystem of Lactobacillus paracasei subsp. paracasei Lpp221 (Tjmoutinho/Lactobacillus), a genome-scale metabolic model of Lacticaseibacillus paracasei subsp. paracasei Lpp221: 11 reactions and 13 genes.
The model file names no subsystems; reactions are grouped by the subsystem or pathway that their identifiers have in BiGG, VMH, KEGG or MetaCyc, so a group may be only a fragment of its pathway.

1. ATP:alpha-D-glucose-1-phosphate adenylyltransferase, EC 2.7.7.27
   ATP + Glucose-1-phosphate <-> PPi + ADPglucose  (cytosol)
   Genes: 1256209_._3_._peg_._2698 and 1256209_._3_._peg_._2699

2. alpha,alpha-Trehalose:orthophosphate beta-D-glucosyltransferase, EC 2.4.1.64
   Phosphate + TRHL <-> D-Glucose + beta-D-Glucose 1-phosphate  (cytosol)
   Genes: 1256209_._3_._peg_._2244

3. Maltose:phosphate 1-beta-D-glucosyltransferase, EC 2.4.1.8
   Phosphate + Maltose <-> D-Glucose + beta-D-Glucose 1-phosphate  (cytosol)
   Genes: 1256209_._3_._peg_._2244

4. alpha,alpha-Trehalose-6-phosphate phosphoglucohydrolase, EC 3.2.1.122, 3.2.1.93
   H2O + Trehalose 6-phosphate <-> D-Glucose + D-glucose-6-phosphate  (cytosol)
   Genes: 1256209_._3_._peg_._881 or 1256209_._3_._peg_._905

5. Maltodextrin glucosidase (maltotriose), EC 2.4.1.8, 3.2.1.20
   H2O + Amylotriose <-> D-Glucose + Maltose  (cytosol)
   Genes: 1256209_._3_._peg_._2242 or 1256209_._3_._peg_._760

6. maltose glucohydrolase, EC 3.2.1.20
   H2O + Maltose -> 2 D-Glucose  (cytosol)
   Genes: (1256209_._3_._peg_._2242 or 1256209_._3_._peg_._760) or 1256209_._3_._peg_._879 or 1256209_._3_._peg_._748

7. beta-D-Glucose 1-phosphate 1,6-phosphomutase, EC 5.4.2.6
   beta-D-Glucose 1-phosphate <-> beta-D-Glucose 6-phosphate  (cytosol)
   Genes: 1256209_._3_._peg_._2245 or 1256209_._3_._peg_._2245

8. cellobiose glucohydrolase, EC 3.2.1.21
   H2O + CELB -> 2 beta-D-Glucose  (cytosol)
   Genes: 1256209_._3_._peg_._2970

9. 3-phospho-D-glyceroyl-phosphate:alpha-D-glucose-1-phosphate 6-phosphotransferase, EC 2.7.1.106
   H+ + Glucose-1-phosphate + 1,3-Bisphospho-D-glycerate <-> 3-Phosphoglycerate + alpha-D-glucose-1,6-biphosphate  (cytosol)
   Genes: 1256209_._3_._peg_._2180

10. Maltose-6'-phosphate 6-phosphoglucohydrolase, EC 3.2.1.122
   H2O + maltose-6-phosphate -> D-Glucose + D-glucose-6-phosphate  (cytosol)
   Genes: 1256209_._3_._peg_._2308

11. cellobiose glucohydrolase, EC 3.2.1.21, 3.2.1.74
   H2O + CELB -> 2 D-Glucose  (cytosol)
   Genes: 1256209_._3_._peg_._2970

Subsystem: Starch and sucrose metabolism